One subsystem of Path2Models BMID000000140439, a genome-scale metabolic model of Weeksella virosa (strain ATCC 43766 / DSM 16922 / JCM 21250 / NBRC 16016 / NCTC 11634 / CL345/78): 3 reactions and 2 genes.
The model assigns no subsystems; reactions are grouped by the KEGG pathway of their KEGG reaction, so a group may be only a fragment of its pathway. Arrows are two-way because the pipeline did not curate directions.

1. 3-methylcrotonyl-CoA:acetyl-CoA C-acyltransferase, EC 2.3.1.16
   CoA + 5-methyl-3-oxo-4-hexenoyl-CoA <=> acetyl-CoA(4-) + 3-methylbut-2-enoyl-CoA  (intracellular)
   Genes: Weevi_0399
   KEGG R08095

2. 7-methyl-3-oxo-6-octenoyl-CoA:acetyl-CoA C-acyltransferase, EC 2.3.1.-, 2.3.1.16
   CoA + 7-methyl-3-oxooct-6-enoyl-CoA OK <=> acetyl-CoA(4-) + 5-methylhex-4-enoyl-CoA  (intracellular)
   Genes: Weevi_0399
   KEGG R08091

3. 3-hydroxy-3-(4-methylpent-3-en-1-yl)glutaryl-CoA acetate-lyase (7-methyl-3-oxooct-6-enoyl-CoA-forming), EC 4.1.3.26, 4.1.3.4
   4 H(+) + acetate + 7-methyl-3-oxooct-6-enoyl-CoA OK <=> 4 H(+) + 3-hydroxy-3-(4-methylpent-3-en-1-yl)glutaryl-CoA(5-)  (intracellular)
   Genes: Weevi_0382
   KEGG R08090

Genes: Weevi_0399, Weevi_0382

Subsystem: Geraniol degradation